One subsystem of Recon1_RPMI1640_FVA (opencobra/cobratoolbox), a genome-scale metabolic model of Homo sapiens: 17 reactions and 4 genes.

reaction | equation | compartment | EC | gene rule | PMID
Fatty acyl-CoA desaturase (n-C22:5CoA -> n-C22:6CoA) | Clupanodonyl CoA + H+ + NADH + O2 -> Cervonyl coenzyme A + 2 H2O + NAD+ | peroxisome | - | - | -
Fatty-acyl-CoA elongation (n-C20:4CoA) | C20:4-CoA + 5 H+ + Malonyl CoA C24H33N7O19P3S + 4 NADPH + O2 -> Adrenyl coenzyme A + CO2 + CoA + 3 H2O + 4 NADP+ | cytosol | - | ELOVL4 | -
Fatty-acyl-CoA elongation (n-C20:5CoA) | 5 H+ + Malonyl CoA C24H33N7O19P3S + 4 NADPH + O2 + Timnodonyl coenzyme A -> Clupanodonyl CoA + CO2 + CoA + 3 H2O + 4 NADP+ | cytosol | - | ELOVL4 | -
Fatty acyl CoA synthase  n C80CoA   lumped reaction | Acetyl-CoA + 9 H+ + 3 Malonyl CoA C24H33N7O19P3S + 6 NADPH -> 3 CO2 + 3 CoA + 3 H2O + 6 NADP+ + Octanoyl-CoA (n-C8:0CoA) | cytosol | 2.3.1.86 | FASN | -
Fatty acyl CoA synthase  n C100CoA | 3 H+ + Malonyl CoA C24H33N7O19P3S + 2 NADPH + Octanoyl-CoA (n-C8:0CoA) -> CO2 + CoA + Decanoyl-CoA (n-C10:0CoA) + H2O + 2 NADP+ | cytosol | 2.3.1.86 | FASN | -
Fatty acyl CoA synthase  n C120CoA | Decanoyl-CoA (n-C10:0CoA) + 3 H+ + Malonyl CoA C24H33N7O19P3S + 2 NADPH -> CO2 + CoA + Dodecanoyl-CoA (n-C12:0CoA) + H2O + 2 NADP+ | cytosol | 2.3.1.86 | FASN | -
Fatty acyl CoA synthase  n C140CoA | Dodecanoyl-CoA (n-C12:0CoA) + 3 H+ + Malonyl CoA C24H33N7O19P3S + 2 NADPH -> CO2 + CoA + H2O + 2 NADP+ + Tetradecanoyl-CoA (n-C14:0CoA) | cytosol | 2.3.1.86 | FASN | -
Fatty acyl CoA synthase  n C160CoA | 3 H+ + Malonyl CoA C24H33N7O19P3S + 2 NADPH + Tetradecanoyl-CoA (n-C14:0CoA) -> CO2 + CoA + H2O + 2 NADP+ + Palmitoyl-CoA (n-C16:0CoA) | cytosol | 2.3.1.86 | FASN | -
Palmitoyl-CoA desaturase (n-C16:0CoA -> n-C16:1CoA) | H+ + NADH + O2 + Palmitoyl-CoA (n-C16:0CoA) -> 2 H2O + Hexadecenoyl-CoA (n-C16:1CoA) + NAD+ | cytosol | - | SCD | -
Fatty acyl CoA synthase  n C180CoA | 3 H+ + Malonyl CoA C24H33N7O19P3S + 2 NADPH + Palmitoyl-CoA (n-C16:0CoA) -> CO2 + CoA + H2O + 2 NADP+ + Stearoyl-CoA (n-C18:0CoA) | cytosol | 2.3.1.86 | FASN | -
Stearoyl-CoA desaturase (n-C18:0CoA -> n-C18:1CoA) | H+ + NADH + O2 + Stearoyl-CoA (n-C18:0CoA) -> 2 H2O + NAD+ + Octadecenoyl-CoA (n-C18:1CoA) | cytosol | - | SCD | -
Fatty acyl-CoA desaturase (n-C18:1CoA -> n-C18:2CoA) | H+ + NADH + O2 + Octadecenoyl-CoA (n-C18:1CoA) -> 2 H2O + Linoelaidyl coenzyme A + NAD+ | cytosol | - | FADS2 | -
Stearoyl-CoA desaturase (n-C18:0CoA -> n-C18:1CoA) | H+ + NADH + O2 + Stearoyl-CoA (n-C18:0CoA) -> 2 H2O + NAD+ + Vaccenyl coenzyme A | cytosol | - | SCD | -
Fatty acyl-CoA desaturase (n-C18:1CoA -> n-C18:2CoA) | H+ + NADH + O2 + Vaccenyl coenzyme A -> 2 H2O + Linoelaidyl coenzyme A + NAD+ | cytosol | - | FADS2 | -
Stearoyl-CoA desaturase (n-C18:0CoA -> n-C18:1CoA) | H+ + NADH + O2 + Stearoyl-CoA (n-C18:0CoA) -> 2 H2O + NAD+ + Trans-Octadec-2-enoyl-CoA | cytosol | - | SCD | -
Fatty acyl-CoA desaturase (n-C18:1CoA -> n-C18:2CoA) | H+ + NADH + O2 + Trans-Octadec-2-enoyl-CoA -> 2 H2O + Linoelaidyl coenzyme A + NAD+ | cytosol | - | FADS2 | -
B-ketoacyl synthetase (palmitate, n-C16:0) | Acetyl-CoA + 20 H+ + 7 Malonyl CoA C24H33N7O19P3S + 14 NADPH -> 7 CO2 + 8 CoA + 6 H2O + Hexadecanoate (n-C16:0) + 14 NADP+ | cytosol | 2.3.1.41, 2.3.1.85 | FASN | -

Genes: SCD, FADS2, ELOVL4, FASN

Subsystem: Fatty acid elongation